Pyruvate metabolism in Vulgatibacter incomptus
Subsystem of KBase model GCF_001263175.1, a genome-scale metabolic model of Vulgatibacter incomptus. It holds 8 reactions and 9 genes.
The model file names no subsystems; reactions are grouped by the subsystem or pathway that their identifiers have in BiGG, VMH, KEGG or MetaCyc, so a group may be only a fragment of its pathway.

1. (S)-malate:NAD+ oxidoreductase (decarboxylating) (rxn00159_c0), EC 1.1.1.38, 1.1.1.39
   NAD + L-Malate → NADH + CO2 + Pyruvate  (cytosol)
   Genes: AKJ08_RS14775

2. (R)-Lactate:ferricytochrome-c 2-oxidoreductase (rxn00146_c0), EC 1.1.2.4
   2 Cytochrome c3+ + D-Lactate ⇌ Pyruvate + 2 H+ + 2 Cytochrome c2+  (cytosol)
   Genes: AKJ08_RS04435

3. ATP:pyruvate,water phosphotransferase (rxn00147_c0), EC 2.7.9.2
   H2O + ATP + Pyruvate → Phosphate + AMP + Phosphoenolpyruvate + 3 H+  (cytosol)
   Genes: AKJ08_RS01855

4. (R)-Lactate:NAD+ oxidoreductase (rxn00500_c0), EC 1.1.1.28
   NAD + D-Lactate ⇌ NADH + Pyruvate + H+  (cytosol)
   Genes: AKJ08_RS04435

5. Acetyl phosphate phosphohydrolase (rxn00227_c0), EC 3.6.1.7
   H2O + Acetylphosphate → Phosphate + Acetate + H+  (cytosol)
   Genes: AKJ08_RS08775

6. (S)-Malate:NADP+ oxidoreductase(oxaloacetate-decarboxylating) (rxn00161_c0), EC 1.1.1.40
   NADP + L-Malate → NADPH + CO2 + Pyruvate  (cytosol)
   Genes: AKJ08_RS02295

7. (R)-S-Lactoylglutathione hydrolase (rxn01274_c0), EC 3.1.2.6
   H2O + (R)-S-Lactoylglutathione → GSH + H+ + D-Lactate  (cytosol)
   Genes: AKJ08_RS09285 and AKJ08_RS13905 and AKJ08_RS12005

8. (R)-S-Lactoylglutathione methylglyoxal-lyase (isomerizing) (rxn01834_c0), EC 4.4.1.5
   (R)-S-Lactoylglutathione ⇌ GSH + 2-Oxopropanal  (cytosol)
   Genes: AKJ08_RS12680

Genes: AKJ08_RS04435, AKJ08_RS01855, AKJ08_RS14775, AKJ08_RS08775, AKJ08_RS02295, AKJ08_RS09285, AKJ08_RS13905, AKJ08_RS12005, AKJ08_RS12680